One subsystem of Achromobacter xylosoxidans GCA_001299095.1 (cristalzucsd/Achromobacter_xylosoxidans), a genome-scale metabolic model of Achromobacter xylosoxidans: 189 reactions and 156 genes (part 2 of 2).
The model file names no subsystems; reactions are grouped by the subsystem or pathway that their identifiers have in BiGG, VMH, KEGG or MetaCyc, so a group may be only a fragment of its pathway.

96. Diaminohydroxyphosphoribosylaminopryrimidine deaminase (25drapp), EC 3.5.4.26
   H+ + H2O + 2,5-Diamino-6-(ribosylamino)-4-(3H)-pyrimidinone 5'-phosphate -> 5-Amino-6-(5'-phosphoribosylamino)uracil + Ammonium  (cytoplasm)
   Genes: G_CUI27254__46__1 [CUI27254.1]
   Rhea 21871, 21869; KEGG R03459; MetaNetX MNXR97435

97. 5-amino-6-(5-phosphoribosylamino)uracil reductase, EC 1.1.1.193
   H+ + 5-Amino-6-(5'-phosphoribosylamino)uracil + NADPH -> NADP+ + 5-Amino-6-(5'-phosphoribitylamino)uracil  (cytoplasm)
   Genes: G_CUI27254__46__1 [CUI27254.1]
   Rhea 17848, 17846; KEGG R03458; MetaNetX MNXR95898

98. Pyrimidine phosphatase, EC 3.1.3.104, 3.1.3.-
   H2O + 5-Amino-6-(5'-phosphoribitylamino)uracil -> Phosphate + 4-(1-D-Ribitylamino)-5-aminouracil  (cytoplasm)
   Rhea 25197, 25200; KEGG R07280; MetaNetX MNXR96145

99. 4-amino-4-deoxychorismate synthase, EC 2.6.1.85
   Chorismate + L-Glutamine -> L-Glutamate + 4-amino-4-deoxychorismate  (cytoplasm)
   Genes: G_CUJ38594__46__1 [CUJ38594.1] and (G_CUI32716__46__1 [CUI32716.1] or G_CUI32716__46__1 [CUI32716.1])
   Rhea 11672, 11675; KEGG R01716; MetaNetX MNXR95440

100. 4-aminobenzoate synthase, EC 4.1.3.38
   4-amino-4-deoxychorismate -> H+ + Pyruvate + 4-Aminobenzoate  (cytoplasm)
   Genes: G_CUI32696__46__1 [CUI32696.1]
   Rhea 16201, 16203; KEGG R05553; MetaNetX MNXR95436

101. Dihydropteroate synthase, EC 2.5.1.15
   6-hydroxymethyl-dihydropterin pyrophosphate + 4-Aminobenzoate -> Diphosphate + Dihydropteroate  (cytoplasm)
   Genes: G_CUI75005__46__1 [CUI75005.1]
   Rhea 19950, 19949; KEGG R03067; MetaNetX MNXR140085

102. Dihydrofolate synthase, EC 6.3.2.12, 6.3.2.17
   ATP + L-Glutamate + Dihydropteroate -> H+ + ADP + Phosphate + 7,8-Dihydrofolate  (cytoplasm)
   Genes: G_CUI95552__46__1 [CUI95552.1]
   Rhea 23585, 23587; KEGG R02237; MetaNetX MNXR140043

103. Dihydrofolate reductase, EC 1.5.1.3
   H+ + NADPH + 7,8-Dihydrofolate <-> 5,6,7,8-Tetrahydrofolate + NADP+  (cytoplasm)
   Genes: G_CUI66653__46__1 [CUI66653.1]
   Rhea 15010, 15009; KEGG R00939; MetaNetX MNXR97401

104. P-aminobenzoyl-glutamate hydrolase
   H2O + 4-aminobenzoyl-glutamate <-> L-Glutamate + 4-Aminobenzoate  (cytoplasm)
   Genes: G_CUI45602__46__1 [CUI45602.1]

105. Glutamyl-tRNA synthetase, EC 6.1.1.17, 6.1.1.24
   ATP + L-Glutamate + TRNA (Glu) -> L-Glutamyl-tRNA(Glu) + Diphosphate + AMP  (cytoplasm)
   Genes: G_CUI26770__46__1 [CUI26770.1]
   KEGG R05578; MetaNetX MNXR100295

106. Glutamyl-tRNA reductase, EC 1.2.1.70
   H+ + L-Glutamyl-tRNA(Glu) + NADPH -> L-Glutamate 1-semialdehyde + NADP+ + TRNA (Glu)  (cytoplasm)
   Genes: G_CUI84398__46__1 [CUI84398.1]
   KEGG R04109; MetaNetX MNXR100294

107. Glutamate-1-semialdehyde aminotransferase, EC 5.4.3.8
   L-Glutamate 1-semialdehyde <-> 5-Amino-4-oxopentanoate  (cytoplasm)
   Genes: G_CUJ44507__46__1 [CUJ44507.1]
   Rhea 14265, 14267; KEGG R02272; MetaNetX MNXR99850

108. Porphobilinogen synthase, EC 4.2.1.24
   2 5-Amino-4-oxopentanoate -> H+ + 2 H2O + Porphobilinogen  (cytoplasm)
   Genes: G_CUI79215__46__1 [CUI79215.1]
   Rhea 24064, 24066; KEGG R00036; MetaNetX MNXR103095

109. Hydroxymethylbilane synthase, EC 2.5.1.61, 4.3.1.8
   H2O + 4 Porphobilinogen -> 4 Ammonium + Hydroxymethylbilane  (cytoplasm)
   Genes: G_CUI46817__46__1 [CUI46817.1]
   Rhea 13187, 13186; KEGG R00084; MetaNetX MNXR100658

110. Uroporphyrinogen-III synthase, EC 4.2.1.75
   Hydroxymethylbilane -> Uroporphyrinogen III + H2O  (cytoplasm)
   Genes: G_CUI46836__46__1 [CUI46836.1]
   Rhea 18966, 18968; KEGG R03165; MetaNetX MNXR105139

111. Uroporphyrinogen decarboxylase (uroporphyrinogen III), EC 4.1.1.37
   4 H+ + Uroporphyrinogen III -> Coproporphyrinogen III + 4 CO2  (cytoplasm)
   Genes: G_CUJ37871__46__1 [CUJ37871.1]
   Rhea 19868, 19865; KEGG R03197; MetaNetX MNXR105140

112. Oxygen Independent coproporphyrinogen-III oxidase, EC 1.3.98.3, 1.3.99.22
   2 S-Adenosyl-L-methionine + Coproporphyrinogen III -> 2 L-Methionine + 2 5'-Deoxyadenosine + Protoporphyrinogen IX + 2 CO2  (cytoplasm)
   Genes: G_CUJ22378__46__1 [CUJ22378.1]
   Rhea 15425, 15427; KEGG R06895; MetaNetX MNXR96881

113. Protoporphyrinogen oxidase (aerobic), EC 1.3.3.4
   1.5 O2 + Protoporphyrinogen IX -> Protoporphyrin + 3 H2O  (cytoplasm)
   Genes: G_CUI91211__46__1 [CUI91211.1]
   MetaNetX MNXR103128

114. Protoporphyrinogen oxidase (anaerobic), EC 1.3.3.4
   3 Fumarate + Protoporphyrinogen IX -> Protoporphyrin + 3 Succinate  (cytoplasm)
   MetaNetX MNXR103130

115. Coproporphyrinogen oxidase (O2 required), EC 1.3.3.3
   2 H+ + O2 + Coproporphyrinogen III -> 2 H2O + Protoporphyrinogen IX + 2 CO2  (cytoplasm)
   Genes: G_CUJ35493__46__1 [CUJ35493.1]
   Rhea 18257, 18258; KEGG R03220; MetaNetX MNXR96880

116. Uroporphyrinogen methyltransferase, EC 2.1.1.107
   2 S-Adenosyl-L-methionine + Uroporphyrinogen III -> H+ + Dihydrosirohydrochlorin + 2 S-Adenosyl-L-homocysteine  (cytoplasm)
   Genes: G_CUJ27442__46__1 [CUJ27442.1] or G_CUI46849__46__1 [CUI46849.1]
   Rhea 32462, 32461; KEGG R03194; MetaNetX MNXR105137

117. Sirohydrochlorin dehydrogenase (NAD), EC 1.3.1.76
   NAD+ + Dihydrosirohydrochlorin -> H+ + Sirohydrochlorin + NADH  (cytoplasm)
   Genes: G_CUJ27442__46__1 [CUJ27442.1]
   Rhea 15613, 15614; KEGG R03947; MetaNetX MNXR104373

118. O-Phospho-4-hydroxy-L-threonine:2-oxoglutarate aminotransferase, EC 2.6.1.52
   2-Oxo-3-hydroxy-4-phosphobutanoate + L-Glutamate <-> 2-Oxoglutarate + O-Phospho-4-hydroxy-L-threonine  (cytoplasm)
   Genes: G_CUI44129__46__1 [CUI44129.1]
   Rhea 16576, 16575; KEGG R05085; MetaNetX MNXR102169

119. Gamma-glutamylcysteine synthetase, EC 6.3.2.2
   L-Cysteine + ATP + L-Glutamate -> H+ + ADP + Phosphate + Gamma-L-Glutamyl-L-cysteine  (cytoplasm)
   Genes: G_CUJ41429__46__1 [CUJ41429.1]
   Rhea 13285, 13287; KEGG R00894; MetaNetX MNXR100074

120. Glutathione synthetase, EC 6.3.2.3
   ATP + Glycine + Gamma-L-Glutamyl-L-cysteine -> H+ + Reduced glutathione + ADP + Phosphate  (cytoplasm)
   Genes: G_CUJ22308__46__1 [CUJ22308.1]
   Rhea 13558, 13557; KEGG R00497; MetaNetX MNXR100450

121. FAD reductase, EC 1.5.1.37, 1.5.1.36, 1.5.1.45
   H+ + NADH + FAD -> FADH2 + NAD+  (cytoplasm)
   Genes: G_CUJ36074__46__1 [CUJ36074.1]
   Rhea 30150, 30149; KEGG R09748; MetaNetX MNXR99215

122. GTP diphosphokinase, EC 2.7.6.5
   ATP + GTP -> H+ + Guanosine 3'-diphosphate 5'-triphosphate + AMP  (cytoplasm)
   Genes: G_CUI40769__46__1 [CUI40769.1]
   Rhea 22091, 22089; KEGG R00429; MetaNetX MNXR100457

123. Guanosine-5'-triphosphate,3'-diphosphate diphosphatase, EC 3.6.1.40, 3.6.1.11
   Guanosine 3'-diphosphate 5'-triphosphate + H2O -> H+ + Phosphate + Guanosine 3',5'-bis(diphosphate)  (cytoplasm)
   Genes: G_CUI75079__46__1 [CUI75079.1] or G_CUI75079__46__1 [CUI75079.1]
   Rhea 13074, 13073; KEGG R03409; MetaNetX MNXR100099

124. Guanosine-3',5'-bis(diphosphate) 3'-diphosphatase, EC 3.1.7.2
   H2O + Guanosine 3',5'-bis(diphosphate) -> GDP + Diphosphate  (cytoplasm)
   Genes: G_CUI99089__46__1 [CUI99089.1]
   Rhea 14254, 14255; KEGG R00336; MetaNetX MNXR103109

125. Guanosine 3'-diphosphate 5'-triphosphate 3'-diphosphatase, EC 3.1.7.2
   Guanosine 3'-diphosphate 5'-triphosphate + H2O -> Diphosphate + GTP  (cytoplasm)
   Genes: G_CUI99089__46__1 [CUI99089.1]
   Rhea 33058, 33057; MetaNetX MNXR100094

126. Acyl-carrier protein synthase, EC 2.7.8.7
   Apoprotein + CoA -> H+ + Adenosine 3',5'-bisphosphate + Acyl carrier protein  (cytoplasm)
   Genes: G_CUJ33876__46__1 [CUJ33876.1]
   MetaNetX MNXR95403

127. Aspartate 1-decarboxylase, EC 4.1.1.15, 4.1.1.11
   H+ + L-Aspartate -> Beta-Alanine + CO2  (cytoplasm)
   Genes: G_CUJ36052__46__1 [CUJ36052.1]
   Rhea 19500, 19499; KEGG R00489; MetaNetX MNXR96077

128. Pantothenate synthase, EC 6.3.2.1
   Beta-Alanine + ATP + (R)-Pantoate -> H+ + (R)-Pantothenate + Diphosphate + AMP  (cytoplasm)
   Genes: G_CUJ40342__46__1 [CUJ40342.1]
   Rhea 10914, 10913; KEGG R02473; MetaNetX MNXR102345

129. Pantothenate kinase, EC 2.7.1.33
   (R)-Pantothenate + ATP -> H+ + ADP + D-4'-Phosphopantothenate  (cytoplasm)
   Genes: G_CUI80018__46__1 [CUI80018.1]
   Rhea 16376, 16375; KEGG R03018; MetaNetX MNXR103050

130. Phosphopantothenate-cysteine ligase, EC 6.3.2.5
   CTP + L-Cysteine + D-4'-Phosphopantothenate -> H+ + Diphosphate + CMP + N-((R)-4-Phosphopantothenoyl)-L-cysteine  (cytoplasm)
   Genes: G_CUI89766__46__1 [CUI89766.1]
   Rhea 19399, 19400; KEGG R04231; MetaNetX MNXR103119

131. Phosphopantothenoylcysteine decarboxylase, EC 4.1.1.36
   H+ + N-((R)-4-Phosphopantothenoyl)-L-cysteine -> Pantetheine 4'-phosphate + CO2  (cytoplasm)
   Genes: G_CUI89766__46__1 [CUI89766.1]
   Rhea 16793, 16796; KEGG R03269; MetaNetX MNXR103098

132. Pantetheine-phosphate adenylyltransferase, EC 2.7.7.3
   H+ + Pantetheine 4'-phosphate + ATP -> Diphosphate + Dephospho-CoA  (cytoplasm)
   Genes: G_CUI67792__46__1 [CUI67792.1]
   Rhea 19803, 19802; KEGG R03035; MetaNetX MNXR95892

133. Dephospho-CoA kinase, EC 2.7.1.24
   ATP + Dephospho-CoA -> H+ + ADP + CoA  (cytoplasm)
   Genes: G_CUJ40404__46__1 [CUJ40404.1]
   Rhea 18248, 18245; KEGG R00130; MetaNetX MNXR97762

134. NAD synthase (nh3), EC 6.3.5.1, 6.3.1.5
   Ammonium + ATP + Deamino-NAD+ -> H+ + NAD+ + Diphosphate + AMP  (cytoplasm)
   Genes: G_CUJ08535__46__1 [CUJ08535.1]
   Rhea 21188, 21190; KEGG R00189; MetaNetX MNXR101897

135. Adenosyl cobinamide kinase, EC 2.7.1.156
   ATP + Adenosyl cobinamide -> H+ + ADP + Adenosyl cobinamide phosphate  (cytoplasm)
   Genes: G_CUI79408__46__1 [CUI79408.1]
   KEGG R05221; MetaNetX MNXR95465

136. 1-Deoxy-D-xylulose kinase, EC 2.7.1
   1-deoxy-D-xylulose + ATP -> H+ + ADP + 1-deoxy-D-xylulose 5-phosphate  (cytoplasm)
   Genes: G_CUJ40284__46__1 [CUJ40284.1]
   Rhea 27991, 27990; MetaNetX MNXR97832

137. Thiamine kinase, EC 2.7.1.89
   ATP + Thiamin -> H+ + ADP + Thiamin monophosphate  (cytoplasm)
   Genes: G_CUJ44526__46__1 [CUJ44526.1] or G_CUI81620__46__1 [CUI81620.1]
   MetaNetX MNXR138875

138. GTP cyclohydrolase I, EC 3.5.4.16
   H2O + GTP -> H+ + 2-Amino-4-hydroxy-6-(erythro-1,2,3-trihydroxypropyl)dihydropteridine triphosphate + Formate  (cytoplasm)
   Genes: G_CUI46038__46__1 [CUI46038.1] or G_CUI46038__46__1 [CUI46038.1] or G_CUI60077__46__1 [CUI60077.1]
   Rhea 17476, 17473; KEGG R00424; MetaNetX MNXR100453

139. Dihydroneopterin triphosphate pyrophosphatase, EC 3.6.1.67
   H2O + 2-Amino-4-hydroxy-6-(erythro-1,2,3-trihydroxypropyl)dihydropteridine triphosphate -> H+ + Dihydroneopterin monophosphate + Diphosphate  (cytoplasm)
   Genes: G_CUJ40633__46__1 [CUJ40633.1]
   Rhea 25302, 25305; KEGG R04638; MetaNetX MNXR97680

140. Dihydroneopterin monophosphate dephosphorylase, EC 3.6.1.-
   Dihydroneopterin monophosphate + H2O -> Phosphate + Dihydroneopterin  (cytoplasm)
   Rhea 25308, 25309; KEGG R04621; MetaNetX MNXR126238

141. Dihydroneopterin epimerase
   Dihydroneopterin <-> Dihydromonapterin  (cytoplasm)
   Genes: G_CUJ38415__46__1 [CUJ38415.1]
   MetaNetX MNXR138236

142. Dihydroneopterin aldolase reversible, EC 4.1.2.25
   Dihydroneopterin <-> 6-hydroxymethyl dihydropterin + Glycolaldehyde  (cytoplasm)
   Genes: G_CUJ38415__46__1 [CUJ38415.1]
   Rhea 10541, 10540; KEGG R03504; MetaNetX MNXR125603

143. 6-hydroxymethyl-dihydropterin pyrophosphokinase, EC 2.7.6.3
   ATP + 6-hydroxymethyl dihydropterin -> H+ + 6-hydroxymethyl-dihydropterin pyrophosphate + AMP  (cytoplasm)
   Genes: G_CUI31714__46__1 [CUI31714.1]
   Rhea 11413, 11412; KEGG R03503; MetaNetX MNXR100694

144. 6-carboxy-5,6,7,8-tetrahydropterin synthase, EC 4.1.2.50
   H2O + 2-Amino-4-hydroxy-6-(erythro-1,2,3-trihydroxypropyl)dihydropteridine triphosphate -> H+ + Inorganic triphosphate + 6-carboxy-5,6,7,8-tetrahydropterin + Acetaldehyde  (cytoplasm)
   Genes: G_CUI60516__46__1 [CUI60516.1]
   Rhea 27969, 27968; KEGG R09959; MetaNetX MNXR95095

145. GDP diphosphokinase, EC 2.7.6.5
   ATP + GDP -> H+ + Guanosine 3',5'-bis(diphosphate) + AMP  (cytoplasm)
   Genes: G_CUI40769__46__1 [CUI40769.1]
   Rhea 28098, 28101; MetaNetX MNXR100088

146. NADP phosphatase, EC 3.1.3.2, 3.1.3.-, 3.1.3.1
   NADP+ + H2O -> NAD+ + Phosphate  (cytoplasm)
   Genes: G_CUJ33422__46__1 [CUJ33422.1]
   Rhea 28050, 28052; KEGG R00118; MetaNetX MNXR101798

147. Erythrose 4-phosphate dehydrogenase, EC 1.2.1.72
   NAD+ + D-Erythrose 4-phosphate + H2O <-> 2 H+ + NADH + 4-Phospho-D-erythronate  (cytoplasm)
   Genes: G_CUI72467__46__1 [CUI72467.1]
   Rhea 12058, 12057; KEGG R01825; MetaNetX MNXR97842

148. Erythronate 4-phosphate (4per) dehydrogenase, EC 1.1.1.290
   NAD+ + 4-Phospho-D-erythronate <-> H+ + 2-Oxo-3-hydroxy-4-phosphobutanoate + NADH  (cytoplasm)
   Genes: G_CUI77265__46__1 [CUI77265.1] or G_CUJ38451__46__1 [CUJ38451.1] or G_CUJ41332__46__1 [CUJ41332.1] or G_CUJ41069__46__1 [CUJ41069.1] or G_CUI29418__46__1 [CUI29418.1] or G_CUJ43943__46__1 [CUJ43943.1] or G_CUJ01212__46__1 [CUJ01212.1] or G_CUJ17995__46__1 [CUJ17995.1] or G_CUI90915__46__1 [CUI90915.1] or G_CUI91967__46__1 [CUI91967.1]
   Rhea 18831, 18830; KEGG R04210; MetaNetX MNXR102495

149. FAD reductase, EC 1.5.1.45, 1.5.1.30
   H+ + NADPH + FAD -> FADH2 + NADP+  (cytoplasm)
   Genes: G_CUI73908__46__1 [CUI73908.1]
   Rhea 30154, 30151; KEGG R09520; MetaNetX MNXR99216

150. S-adenosylmethione:2-demthylmenaquinole methyltransferase (menaquinone 8), EC 2.1.1.163
   S-Adenosyl-L-methionine + 2-Demethylmenaquinol 8 -> H+ + S-Adenosyl-L-homocysteine + Menaquinol 8  (cytoplasm)
   Genes: G_CUJ39505__46__1 [CUJ39505.1]
   Rhea 30064, 30063; MetaNetX MNXR95819

151. 7-cyano-7-carbaguanine synthase, EC 6.3.4.20
   Ammonium + ATP + 7-deaza-7-carboxyguanine -> 7-cyano-7-carbaguanine + H+ + ADP + Phosphate + H2O  (cytoplasm)
   Genes: G_CUI85123__46__1 [CUI85123.1]
   Rhea 27985, 27984; KEGG R09978; MetaNetX MNXR96492

152. 7-cyano-7-deazaguanine reductase, EC 1.7.1.13
   7-cyano-7-carbaguanine + 3 H+ + 2 NADPH -> 7-aminomethyl-7-deazaguanine + 2 NADP+  (cytoplasm)
   Genes: G_CUJ33747__46__1 [CUJ33747.1]
   Rhea 13410, 13411; KEGG R07605; MetaNetX MNXR96521

153. SUF [4Fe-4S] Transfer
   4 H+ + SufBCD with bound [4Fe-4S] cluster -> SufBCD scaffold complex + [4Fe-4S] iron-sulfur cluster  (cytoplasm)
   Genes: G_CUI88673__46__1 [CUI88673.1]
   MetaNetX MNXR104172

154. Lipoyl(octanoyl) transferase
   H+ + Octanoyl-ACP (n-C8:0ACP) -> Octanoate (protein bound) + Acyl carrier protein  (cytoplasm)
   Genes: G_CUI80174__46__1 [CUI80174.1]
   MetaNetX MNXR101089

155. Lipoate-ATP adenylate transferase, EC 6.3.1.20, 2.7.7.63
   ATP + Lipoate -> Diphosphate + Lipoyl-AMP  (cytoplasm)
   Genes: G_CUI96391__46__1 [CUI96391.1]
   Rhea 12914, 12915; KEGG R07770; MetaNetX MNXR101081

156. 1,4-dihydroxy-2-napthoyl-CoA synthase
   H+ + O-Succinylbenzoyl-CoA -> H2O + 1,4-dihydroxy-2-napthoyl-CoA  (cytoplasm)
   Genes: G_CUJ43681__46__1 [CUJ43681.1]
   MetaNetX MNXR97412

157. 1,4-dihydroxy-2-napthoyl-CoA thioesterase
   H2O + 1,4-dihydroxy-2-napthoyl-CoA -> H+ + 1,4-Dihydroxy-2-naphthoate + CoA  (cytoplasm)
   Genes: G_CUI29287__46__1 [CUI29287.1]
   MetaNetX MNXR97413

158. Tyrosine lyase, EC 4.1.99.19
   L-Tyrosine + S-Adenosyl-L-methionine + NADPH -> H+ + P-Cresol + L-Methionine + 5'-Deoxyadenosine + NADP+ + Dehydroglycine  (cytoplasm)
   Genes: G_CUJ39635__46__1 [CUJ39635.1]
   Rhea 26361, 26363; MetaNetX MNXR104993

159. 4-Hydroxy-L-threonine kinase, EC 2.7.1
   ATP + 4-Hydroxy-L-threonine -> H+ + ADP + O-Phospho-4-hydroxy-L-threonine  (cytoplasm)
   Rhea 28788, 28790; MetaNetX MNXR95023

160. 4-amino-2-methyl-5-phosphomethylpyrimidine synthetase
   NAD+ + 5-amino-1-(5-phospho-D-ribosyl)imidazole + H2O -> 3 H+ + 4-Amino-2-methyl-5-phosphomethylpyrimidine + NADH + 2 Formate  (cytoplasm)
   Genes: G_CUI83831__46__1 [CUI83831.1]
   MetaNetX MNXR142626

161. 3-methyl-2-oxobutanoate hydroxymethyltransferase, EC 2.1.2.11
   3-Methyl-2-oxobutanoate + 5,10-Methylenetetrahydrofolate + H2O -> 5,6,7,8-Tetrahydrofolate + 2-Dehydropantoate  (cytoplasm)
   Genes: G_CUJ03178__46__1 [CUJ03178.1]
   Rhea 11824, 11827; KEGG R01226; MetaNetX MNXR101702

162. 2-dehydropantoate 2-reductase, EC 1.1.1.169
   H+ + 2-Dehydropantoate + NADPH -> NADP+ + (R)-Pantoate  (cytoplasm)
   Genes: G_CUI76937__46__1 [CUI76937.1]
   Rhea 16233, 16234; KEGG R02472; MetaNetX MNXR97779

163. Chorismate pyruvate lyase, EC 4.1.3.40
   Chorismate -> 4-Hydroxybenzoate + Pyruvate  (cytoplasm)
   Genes: G_CUJ08066__46__1 [CUJ08066.1]
   Rhea 16508, 16505; KEGG R01302; MetaNetX MNXR96711

164. Biotin sulfoxide reductase, EC 1.-.-.-
   H+ + NADPH + D-biotin d-sulfoxide -> NADP+ + H2O + Biotin  (cytoplasm)
   Genes: G_CUI70116__46__1 [CUI70116.1]
   Rhea 30538, 30537; KEGG R10127; MetaNetX MNXR96326

165. Malonyl-CoA methyltransferase
   S-Adenosyl-L-methionine + Malonyl CoA -> Malonyl-CoA methyl ester + S-Adenosyl-L-homocysteine  (cytoplasm)
   Genes: G_CUJ33664__46__1 [CUJ33664.1]
   Rhea 34900, 34899; MetaNetX MNXR101337

166. 3-Oxo-glutaryl-[ACP] methyl ester synthase
   H+ + Malonyl-CoA methyl ester + Malonyl-[acyl-carrier protein] -> 3-Oxo-glutaryl-[acyl-carrier protein] methyl ester + CoA + CO2  (cytoplasm)
   Genes: G_CUI41117__46__1 [CUI41117.1]
   MetaNetX MNXR102161

167. 3-Oxo-glutaryl-[ACP] methyl ester reductase
   H+ + 3-Oxo-glutaryl-[acyl-carrier protein] methyl ester + NADPH -> 3-Hydroxyglutaryl-[acyl-carrier protein] methyl ester + NADP+  (cytoplasm)
   Genes: G_CUI41161__46__1 [CUI41161.1]
   MetaNetX MNXR102160

168. 3-Oxo-glutaryl-[ACP] methyl ester dehydratase, EC 4.2.1.59
   3-Hydroxyglutaryl-[acyl-carrier protein] methyl ester -> Enoylglutaryl-[acyl-carrier protein] methyl ester + H2O  (cytoplasm)
   Genes: G_CUJ20664__46__1 [CUJ20664.1] or G_CUI95836__46__1 [CUI95836.1]
   KEGG R10117; MetaNetX MNXR102159

169. Enoylglutaryl-[ACP] methyl ester reductase, EC 1.3.1.10
   H+ + Enoylglutaryl-[acyl-carrier protein] methyl ester + NADPH -> Glutaryl-[acyl-carrier protein] methyl ester + NADP+  (cytoplasm)
   Genes: G_CUI72549__46__1 [CUI72549.1]
   KEGG R10118; MetaNetX MNXR97906

170. 3-Oxo-pimeloyl-[ACP] methyl ester synthase
   H+ + Glutaryl-[acyl-carrier protein] methyl ester + Malonyl-[acyl-carrier protein] -> 3-Oxo-pimeloyl-[acyl-carrier protein] methyl ester + CO2 + Acyl carrier protein  (cytoplasm)
   Genes: G_CUI41199__46__1 [CUI41199.1]
   MetaNetX MNXR102208

171. 3-Oxo-pimeloyl-[ACP] methyl ester reductase
   H+ + 3-Oxo-pimeloyl-[acyl-carrier protein] methyl ester + NADPH -> 3-Hydroxypimeloyl-[acyl-carrier protein] methyl ester + NADP+  (cytoplasm)
   Genes: G_CUI41161__46__1 [CUI41161.1]
   MetaNetX MNXR102207

172. 3-Oxo-pimeloyl-[ACP] methyl ester dehydratase, EC 4.2.1.59
   3-Hydroxypimeloyl-[acyl-carrier protein] methyl ester -> Enoylpimeloyl-[acyl-carrier protein] methyl ester + H2O  (cytoplasm)
   Genes: G_CUJ20664__46__1 [CUJ20664.1] or G_CUI95836__46__1 [CUI95836.1]
   KEGG R10121; MetaNetX MNXR102206

173. Enoylpimeloyl-[ACP] methyl ester reductase, EC 1.3.1.10
   H+ + Enoylpimeloyl-[acyl-carrier protein] methyl ester + NADPH -> Pimeloyl-[acyl-carrier protein] methyl ester + NADP+  (cytoplasm)
   Genes: G_CUI72549__46__1 [CUI72549.1]
   KEGG R10122; MetaNetX MNXR97945

174. Pimeloyl-[ACP] methyl ester esterase, EC 3.1.1.85
   Pimeloyl-[acyl-carrier protein] methyl ester + H2O -> Pimeloyl-[acyl-carrier protein] + Methanol  (cytoplasm)
   Genes: G_CUJ33647__46__1 [CUJ33647.1]
   KEGG R09725; MetaNetX MNXR103041

175. 2-succinyl-6-hydroxy-2,4-cyclohexadiene 1-carboxylate synthase, EC 4.2.99.20
   2-succinyl-5-enolpyruvyl-6-hydroxy-3-cyclohexene-1-carboxylate -> 2-Succinyl-6-hydroxy-2,4-cyclohexadiene-1-carboxylate + Pyruvate  (cytoplasm)
   Genes: G_CUI49791__46__1 [CUI49791.1]
   Rhea 25598, 25600; KEGG R08166; MetaNetX MNXR111742

176. O-succinylbenzoate-CoA synthase, EC 4.2.1.113
   2-Succinyl-6-hydroxy-2,4-cyclohexadiene-1-carboxylate -> O-Succinylbenzoate + H2O  (cytoplasm)
   Genes: G_CUI58853__46__1 [CUI58853.1]
   Rhea 10196, 10199; KEGG R04031; MetaNetX MNXR108605

177. NAD nucleosidase, EC 3.5.1.-, 3.2.2.5, 3.2.2.6
   NAD+ + H2O -> H+ + ADPribose + Nicotinamide  (cytoplasm)
   Genes: G_CUJ39831__46__1 [CUJ39831.1]
   Rhea 16304, 16302; KEGG R00102; MetaNetX MNXR101888

178. Nicotinamidase, EC 3.5.1.19
   Nicotinamide + H2O -> Ammonium + Nicotinate  (cytoplasm)
   Genes: G_CUI79523__46__1 [CUI79523.1]
   Rhea 14545, 14547; KEGG R01268; MetaNetX MNXR101977

179. Nicotinic acid mononucleotide pyrophosphorylase, EC 6.3.4.21
   ATP + H2O + 5-Phospho-alpha-D-ribose 1-diphosphate + Nicotinate -> ADP + Phosphate + Diphosphate + Nicotinate D-ribonucleotide  (cytoplasm)
   Genes: G_CUI40689__46__1 [CUI40689.1]
   Rhea 36164, 36163; KEGG R01724; MetaNetX MNXR101909

180. Hydroxyethylthiazole kinase, EC 2.7.1.50
   ATP + 4-Methyl-5-(2-hydroxyethyl)-thiazole -> H+ + ADP + 4-Methyl-5-(2-phosphoethyl)-thiazole  (cytoplasm)
   Genes: G_CUI87959__46__1 [CUI87959.1]
   Rhea 24213, 24215; KEGG R04448; MetaNetX MNXR100611

181. L-aspartate oxidase, EC 1.4.3.16
   L-Aspartate + O2 -> H+ + Hydrogen peroxide + Iminoaspartate  (cytoplasm)
   Genes: G_CUJ03284__46__1 [CUJ03284.1] or G_CUJ03284__46__1 [CUJ03284.1]
   Rhea 25879, 25878; KEGG R00481; MetaNetX MNXR96094

182. Quinolinate synthase, EC 2.5.1.72
   Dihydroxyacetone phosphate + Iminoaspartate -> Quinolinate + Phosphate + 2 H2O  (cytoplasm)
   Genes: G_CUJ03269__46__1 [CUJ03269.1]
   Rhea 25889, 25891; KEGG R04292; MetaNetX MNXR103400

183. Nicotinate-nucleotide diphosphorylase (carboxylating), EC 2.4.2.19
   2 H+ + Quinolinate + 5-Phospho-alpha-D-ribose 1-diphosphate -> Diphosphate + Nicotinate D-ribonucleotide + CO2  (cytoplasm)
   Genes: G_CUI28422__46__1 [CUI28422.1]
   Rhea 12735, 12733; KEGG R03348; MetaNetX MNXR101980

184. L-aspartate oxidase, EC 1.5.99
   L-Aspartate + Fumarate -> H+ + Iminoaspartate + Succinate  (cytoplasm)
   Genes: G_CUJ03284__46__1 [CUJ03284.1] or G_CUJ03284__46__1 [CUJ03284.1]
   Rhea 30043, 30045; MetaNetX MNXR96093

185. L-aspartate oxidase
   L-Aspartate + Ubiquinone-8 -> H+ + Ubiquinol-8 + Iminoaspartate  (cytoplasm)
   Genes: G_CUJ03284__46__1 [CUJ03284.1] or G_CUJ03284__46__1 [CUJ03284.1]
   Rhea 28685, 28686; MetaNetX MNXR96091

186. Cyclic pyranopterin monophosphate synthase, EC 4.1.99.18
   H2O + GTP -> Cyclic pyranopterin monophosphate + Diphosphate  (cytoplasm)
   Genes: G_CUI59298__46__1 [CUI59298.1] and G_CUJ25564__46__1 [CUJ25564.1]
   MetaNetX MNXR142714

187. Glutathione hydralase (periplasmic), EC 3.4.19.13
   H2O + Reduced glutathione -> Cys Gly + L-Glutamate  (periplasm)
   Genes: G_CUI31991__46__1 [CUI31991.1]
   Rhea 28809, 28808; KEGG R00494; MetaNetX MNXR100136

188. Biotin sulfoxide reductase
   H+ + NADH + D-biotin d-sulfoxide -> NAD+ + H2O + Biotin  (cytoplasm)
   Genes: G_CUJ11544__46__1 [CUJ11544.1]
   Rhea 30534, 30532; MetaNetX MNXR96325

189. (L-seryl)adenylate synthase
   H+ + L-Serine + ATP <-> Diphosphate + L-seryl-AMP  (cytoplasm)
   Genes: G_CUI93441__46__1 [CUI93441.1]
   Rhea 28571, 28573; MetaNetX MNXR104332

Subsystem: Cofactor and Prosthetic Group Biosynthesis